One subsystem of AGORA2 Escherichia coli str K 12 substr W3110, a genome-scale metabolic model of Escherichia coli str K 12 substr W3110, version 2.01: 11 reactions and 13 genes.

reaction | equation | compartment | EC | gene rule | PMID
Acetyl Coenzyme A C-Acetyltransferase | 2 Acetyl-CoA <=> Acetoacetyl-CoA + CoA | cytosol | 2.3.1.9 | (Y75_RS12300 or Y75_RS11690 or Y75_RS17905) or (Y75_RS17905 or Y75_RS14830 or Y75_RS12300 or Y75_RS11690) | -
anthranilate synthase | chorismate + L-glutamine => anthranilate + L-glutamate + H+ + Pyruvate | cytosol | 4.1.3.27 | 316407.3.1225_2_5.peg or 316407.3.1226_1.peg | -
anthranilate phosphoribosyltransferase | anthranilate + 5-Phospho-alpha-D-ribose 1-diphosphate => Diphosphate + N-(5-Phospho-D-ribosyl)anthranilate | cytosol | 2.4.2.18 | 316407.3.1225_2_5.peg | -
phosphoribosylanthranilate isomerase | N-(5-Phospho-D-ribosyl)anthranilate <=> 1-(2-Carboxyphenylamino)-1-deoxy-D-ribulose 5-phosphate | cytosol | 5.3.1.24 | 316407.3.1224_9_6.peg | -
indole-3-glycerol-phosphate synthase | 1-(2-Carboxyphenylamino)-1-deoxy-D-ribulose 5-phosphate + H+ => C-(3-Indolyl)-glycerol 3-phosphate + CO2 + H2O | cytosol | 4.1.1.48 | 316407.3.1224_9_6.peg | -
tryptophan synthase (indoleglycerol phosphate) | C-(3-Indolyl)-glycerol 3-phosphate + L-serine => Glyceraldehyde 3-phosphate + H2O + L-tryptophan | cytosol | 4.2.1.20 | 316407.3.1222_10.peg or 316407.3.1223_11.peg | -
(1S,2R)-1-C-(indol-3-yl)glycerol 3-phosphate | C-(3-Indolyl)-glycerol 3-phosphate <=> Glyceraldehyde 3-phosphate + Indole | cytosol | 4.2.1.20 | Y75_RS06625 and Y75_RS06630 | -
tryptophan synthase (indole) | Indole + L-serine => H2O + L-tryptophan | cytosol | 4.2.1.122, 4.2.1.20 | Y75_RS06630 and Y75_RS06625 | -
Tryptophan 2-monooxygenase | O2 + L-tryptophan => CO2 + H2O + Indole-3-acetamide | cytosol | 1.13.12.3 | - | -
Tryptophanase (L-tryptophan) irreversible | H2O + L-tryptophan => Indole + Ammonium + Pyruvate | cytosol | - | - | -
anthranilate synthase 2 | chorismate + Ammonium => anthranilate + H2O + H+ + Pyruvate | cytosol | 4.1.3.27 | Y75_RS06640 and Y75_RS06645 | -

Genes: Y75_RS12300, Y75_RS11690, Y75_RS17905, Y75_RS14830, 316407.3.1225_2_5.peg, 316407.3.1226_1.peg, Y75_RS06640, Y75_RS06645, 316407.3.1224_9_6.peg, 316407.3.1222_10.peg, 316407.3.1223_11.peg, Y75_RS06630, Y75_RS06625

Subsystem: Tryptophan metabolism